Pathway: Biosynthesis of secondary metabolites - Oncorhynchus clarkii lewisi (westslope cutthroat trout) (part 1 of 3)
KEGG pathway ocla01110
Organism: Oncorhynchus clarkii lewisi (westslope cutthroat trout) (Eukaryotes > Animals > Fishes > other Teleostei)
Derived from the reference map by orthology, which does not show that the pathway is active here.
Class: Pathway map

Heme biosynthesis, animals and fungi, glycine => heme (module M00868, complete in this genome):
(1) Glycine <=> 5-Aminolevulinate. Succinyl-CoA + Glycine <=> 5-Aminolevulinate + CoA + CO2 (R00830, EC 2.3.1.37). Catalysed by 5-aminolevulinate synthase: 139368786, 139371466, 139413923, alas2 (139416447).
(2) 5-Aminolevulinate <=> Porphobilinogen. 2 5-Aminolevulinate <=> Porphobilinogen + 2 H2O (R00036, EC 4.2.1.24). Catalysed by porphobilinogen synthase: 139388558, alad (139408616).
(3) Porphobilinogen <=> Hydroxymethylbilane. 4 Porphobilinogen + H2O <=> Hydroxymethylbilane + 4 Ammonia (R00084, EC 2.5.1.61). Catalysed by hydroxymethylbilane synthase: hmbsb (139383075), 139386102, hmbsa (139418743).
(4) Hydroxymethylbilane <=> Uroporphyrinogen III. Hydroxymethylbilane <=> Uroporphyrinogen III + H2O (R03165, EC 4.2.1.75). Catalysed by uroporphyrinogen-III synthase: uros (139381960).
(5) Uroporphyrinogen III <=> Coproporphyrinogen III. Uroporphyrinogen III <=> Coproporphyrinogen III + 4 CO2 (R03197, EC 4.1.1.37). Catalysed by uroporphyrinogen decarboxylase: 139377330, urod (139387353).
(6) Coproporphyrinogen III <=> Protoporphyrinogen IX. Coproporphyrinogen III + Oxygen <=> Protoporphyrinogen IX + 2 CO2 + 2 H2O (R03220, EC 1.3.3.3). Catalysed by coproporphyrinogen III oxidase: 139410079, 139420894.
(7) Protoporphyrinogen IX <=> Protoporphyrin. Protoporphyrinogen IX + 3 Oxygen <=> Protoporphyrin + 3 Hydrogen peroxide (R03222, EC 1.3.3.4). Catalysed by protoporphyrinogen/coproporphyrinogen III oxidase: ppox (139390650), 139423454.
(8) Protoporphyrin <=> Heme. Protoporphyrin + Fe2+ <=> Heme + 2 H+ (R00310, EC 4.98.1.1). Catalysed by protoporphyrin/coproporphyrin ferrochelatase: 139399464, fech (139408268).

C5 isoprenoid biosynthesis, mevalonate pathway (module M00095, complete in this genome):
(1) Acetyl-CoA <=> Acetoacetyl-CoA. 2 Acetyl-CoA <=> CoA + Acetoacetyl-CoA (R00238, EC 2.3.1.16, 2.3.1.9). Catalysed by acetyl-CoA C-acetyltransferase: acat2 (139407280), acat1 (139418288); acetyl-CoA acyltransferase 2: 139389249, 139411036; acetyl-CoA acyltransferase: hadhb (139407450); acetyl-CoA acyltransferase 1: acaa1 (139420115).
(2) Acetoacetyl-CoA + Acetyl-CoA <=> (S)-3-Hydroxy-3-methylglutaryl-CoA. (S)-3-Hydroxy-3-methylglutaryl-CoA + CoA <=> Acetyl-CoA + H2O + Acetoacetyl-CoA (R01978, EC 2.3.3.10). Catalysed by hydroxymethylglutaryl-CoA synthase: hmgcs1 (139408320).
(3) (S)-3-Hydroxy-3-methylglutaryl-CoA <=> (R)-Mevalonate. (R)-Mevalonate + CoA + 2 NADP+ <=> (S)-3-Hydroxy-3-methylglutaryl-CoA + 2 NADPH + 2 H+ (R02082, EC 1.1.1.34). Catalysed by hydroxymethylglutaryl-CoA reductase (NADPH): 139389485, 139408532.
(4) (R)-Mevalonate <=> (R)-5-Phosphomevalonate. ATP + (R)-Mevalonate <=> ADP + (R)-5-Phosphomevalonate (R02245, EC 2.7.1.36). Catalysed by mevalonate kinase: 139389322, mvk (139410686).
(5) (R)-5-Phosphomevalonate <=> (R)-5-Diphosphomevalonate. ATP + (R)-5-Phosphomevalonate <=> ADP + (R)-5-Diphosphomevalonate (R03245, EC 2.7.4.2). Catalysed by phosphomevalonate kinase: 139391995.
(6) (R)-5-Diphosphomevalonate <=> Isopentenyl diphosphate. ATP + (R)-5-Diphosphomevalonate <=> ADP + Orthophosphate + Isopentenyl diphosphate + CO2 (R01121, EC 4.1.1.33). Catalysed by diphosphomevalonate decarboxylase: 139384670, 139412196.
(7) Isopentenyl diphosphate <=> Dimethylallyl diphosphate (R01123, EC 5.3.3.2). Catalysed by isopentenyl-diphosphate Delta-isomerase: idi1 (139420401).

C10-C20 isoprenoid biosynthesis, non-plant eukaryotes (module M00367, complete in this genome):
(1) Dimethylallyl diphosphate + Isopentenyl diphosphate <=> Geranyl diphosphate. Dimethylallyl diphosphate + Isopentenyl diphosphate <=> Diphosphate + Geranyl diphosphate (R01658, EC 2.5.1.1). Catalysed by farnesyl diphosphate synthase: 139388315, 139421016; geranylgeranyl diphosphate synthase, type III: ggps1 (139367401).
(2) Geranyl diphosphate + Isopentenyl diphosphate <=> trans,trans-Farnesyl diphosphate. Geranyl diphosphate + Isopentenyl diphosphate <=> Diphosphate + trans,trans-Farnesyl diphosphate (R02003, EC 2.5.1.10). Catalysed by farnesyl diphosphate synthase: 139388315, 139421016; geranylgeranyl diphosphate synthase, type III: ggps1.
(3) trans,trans-Farnesyl diphosphate + Isopentenyl diphosphate <=> Geranylgeranyl diphosphate. trans,trans-Farnesyl diphosphate + Isopentenyl diphosphate <=> Diphosphate + Geranylgeranyl diphosphate (R02061, EC 2.5.1.29). Catalysed by geranylgeranyl diphosphate synthase, type III: ggps1.

Ergocalciferol biosynthesis, FPP => ergosterol/ergocalciferol (module M00102, partly present):
(1) trans,trans-Farnesyl diphosphate <=> Presqualene diphosphate. 2 trans,trans-Farnesyl diphosphate <=> Diphosphate + Presqualene diphosphate (R00702, EC 2.5.1.21). Catalysed by farnesyl-diphosphate farnesyltransferase: fdft1 (139407209).
(2) Presqualene diphosphate <=> Squalene. Presqualene diphosphate + NADPH + H+ <=> Diphosphate + Squalene + NADP+ (R02872, EC 2.5.1.21). Catalysed by farnesyl-diphosphate farnesyltransferase: fdft1.
(3) Squalene <=> (S)-2,3-Epoxysqualene. Squalene + Oxygen + [Reduced NADPH---hemoprotein reductase] <=> (S)-2,3-Epoxysqualene + [Oxidized NADPH---hemoprotein reductase] + H2O (R02874, EC 1.14.14.17). Catalysed by squalene monooxygenase: 139391244, 139424083.
(4) (S)-2,3-Epoxysqualene <=> Lanosterol (R03199, EC 5.4.99.7). Catalysed by lanosterol synthase: lss (139380432).
(5) Lanosterol <=> 4,4-Dimethyl-5alpha-cholesta-8,14,24-trien-3beta-ol. Lanosterol + 3 [Reduced NADPH---hemoprotein reductase] + 3 Oxygen <=> 4,4-Dimethyl-5alpha-cholesta-8,14,24-trien-3beta-ol + Formate + 3 [Oxidized NADPH---hemoprotein reductase] + 4 H2O (R05640, EC 1.14.14.154). Catalysed by sterol 14alpha-demethylase: 139373536, 139392242.
(6) 4,4-Dimethyl-5alpha-cholesta-8,14,24-trien-3beta-ol <=> 14-Demethyllanosterol. 14-Demethyllanosterol + NADP+ <=> 4,4-Dimethyl-5alpha-cholesta-8,14,24-trien-3beta-ol + NADPH + H+ (R05639, EC 1.3.1.70). Catalysed by Delta14-sterol reductase: 139388729, 139418531; Delta14-sterol reductase (lamin-B receptor): 139407171, lbr (139415179).
(7) 14-Demethyllanosterol <=> 4alpha-Methylzymosterol-4-carboxylate. 14-Demethyllanosterol + 6 Ferrocytochrome b5 + 3 Oxygen + 6 H+ <=> 4alpha-Methylzymosterol-4-carboxylate + 6 Ferricytochrome b5 + 4 H2O (R07509, EC 1.14.18.9). Catalysed by methylsterol monooxygenase: 139419170, 139419180.
(8) 4alpha-Methylzymosterol-4-carboxylate <=> 3-Keto-4-methylzymosterol. 4alpha-Methylzymosterol-4-carboxylate + NADP+ <=> 3-Keto-4-methylzymosterol + NADPH + H+ + CO2 (R07494, EC 1.1.1.170). Catalysed by sterol-4alpha-carboxylate 3-dehydrogenase (decarboxylating): 139366523, nsdhl (139390736).
(9) 3-Keto-4-methylzymosterol <=> 4alpha-Methylzymosterol. 3-Keto-4-methylzymosterol + NADPH + H+ <=> 4alpha-Methylzymosterol + NADP+ (R07495, EC 1.1.1.270). Catalysed by 17beta-estradiol 17-dehydrogenase / 3beta-hydroxysteroid 3-dehydrogenase: hsd17b7 (139386641).
(10) 4alpha-Methylzymosterol <=> 4alpha-Carboxy-5alpha-cholesta-8,24-dien-3beta-ol. 4alpha-Methylzymosterol + 6 Ferrocytochrome b5 + 3 Oxygen + 6 H+ <=> 4alpha-Carboxy-5alpha-cholesta-8,24-dien-3beta-ol + 6 Ferricytochrome b5 + 4 H2O (R12403, EC 1.14.18.9). Catalysed by methylsterol monooxygenase: 139419170, 139419180.
(11) 4alpha-Carboxy-5alpha-cholesta-8,24-dien-3beta-ol <=> Zymosterone. 4alpha-Carboxy-5alpha-cholesta-8,24-dien-3beta-ol + NADP+ <=> Zymosterone + NADPH + H+ + CO2 (R12404, EC 1.1.1.170). Catalysed by sterol-4alpha-carboxylate 3-dehydrogenase (decarboxylating): 139366523, nsdhl.
(12) Zymosterone <=> Zymosterol. Zymosterone + NADPH + H+ <=> Zymosterol + NADP+ (R12405, EC 1.1.1.270). Catalysed by 17beta-estradiol 17-dehydrogenase / 3beta-hydroxysteroid 3-dehydrogenase: hsd17b7.
(13) Zymosterol <=> Fecosterol. Reaction R04427. No gene is listed for this step.
(14) Fecosterol => Episterol. Reaction R07497. No gene is listed for this step.
(15) Episterol <=> 5-Dehydroepisterol. Episterol + 2 Ferrocytochrome b5 + Oxygen + 2 H+ <=> 5-Dehydroepisterol + 2 Ferricytochrome b5 + 2 H2O (R07491, EC 1.14.19.20). Catalysed by Delta7-sterol 5-desaturase: 139417146, sc5d (139423209).
(16) 5-Dehydroepisterol <=> Ergosta-5,7,22,24(28)-tetraen-3beta-ol. Reaction R07506. No gene is listed for this step.
(17) Ergosta-5,7,22,24(28)-tetraen-3beta-ol <=> Ergosterol. Reaction R05641. No gene is listed for this step.
(18) Ergosterol => Vitamin D2. Ergosterol + hn <=> Vitamin D2 (R03677). Non-enzymatic.

Photorespiration (module M00532, partly present):
(1) D-Ribulose 1,5-bisphosphate <=> 2-Phosphoglycolate + 3-Phospho-D-glycerate. Reaction R03140. No gene is listed for this step.
(2) 2-Phosphoglycolate <=> Glycolate. 2-Phosphoglycolate + H2O <=> Glycolate + Orthophosphate (R01334, EC 3.1.3.18). Catalysed by phosphoglycolate phosphatase: pgp (139376726).
(3) Glycolate + Oxygen <=> Glyoxylate + Hydrogen peroxide (R00475, EC 1.1.3.15). Catalysed by (S)-2-hydroxy-acid oxidase: 139380721, hao1 (139383838), 139403578.
(4) Hydrogen peroxide <=> Oxygen. 2 Hydrogen peroxide <=> Oxygen + 2 H2O (R00009, EC 1.11.1.6). Catalysed by catalase: cat (139368054), 139370545, 139424723.
(5) From the product of step 3: Glyoxylate + L-Glutamate <=> 2-Oxoglutarate + Glycine. Glycine + 2-Oxoglutarate <=> Glyoxylate + L-Glutamate (R00372, EC 2.6.1.44). Catalysed by alanine-glyoxylate transaminase / (R)-3-amino-2-methylpropionate-pyruvate transaminase: agxt2 (139422705); alanine-glyoxylate transaminase / serine-glyoxylate transaminase / serine-pyruvate transaminase: agxtb (139386556), agxta (139416606).
  Alternative to step 5: Glyoxylate => Glycine. L-Alanine + Glyoxylate <=> Pyruvate + Glycine (R00369, EC 2.6.1.44). Catalysed by alanine-glyoxylate transaminase / (R)-3-amino-2-methylpropionate-pyruvate transaminase: agxt2; alanine-glyoxylate transaminase / serine-glyoxylate transaminase / serine-pyruvate transaminase: agxtb, agxta.
(6) Glycine <=> L-Serine. 5,10-Methylenetetrahydrofolate + Glycine + H2O <=> Tetrahydrofolate + L-Serine (R00945, EC 2.1.2.1). Catalysed by glycine hydroxymethyltransferase: 139365271, shmt2 (139371423), 139421677.
(7) L-Serine + Glyoxylate <=> Hydroxypyruvate + Glycine (R00588, EC 2.6.1.45). Catalysed by alanine-glyoxylate transaminase / serine-glyoxylate transaminase / serine-pyruvate transaminase: agxtb, agxta.
(8) Hydroxypyruvate <=> D-Glycerate. D-Glycerate + NAD+ <=> Hydroxypyruvate + NADH + H+ (R01388, EC 1.1.1.81). Catalysed by glyoxylate/hydroxypyruvate reductase: 139365812, grhpra (139390442), 139394647, 139395669, 139395867. Alternatively: D-Glycerate + NADP+ <=> Hydroxypyruvate + NADPH + H+ (R01392, EC 1.1.1.79, 1.1.1.81). Catalysed by glyoxylate/hydroxypyruvate reductase: 139365812, grhpra, 139394647, 139395669, 139395867.
(9) D-Glycerate <=> 3-Phospho-D-glycerate. Reaction R01514. No gene is listed for this step.
(10) From the product of step 7: Glycine <=> Ammonia. Glycine + Tetrahydrofolate + NAD+ <=> 5,10-Methylenetetrahydrofolate + Ammonia + CO2 + NADH + H+ (R01221, EC 1.4.1.27). Catalysed by glycine cleavage system P protein (glycine dehydrogenase): 139389574, 139410762; dihydrolipoyl dehydrogenase: 139369694, 139406459; glycine cleavage system T protein (aminomethyltransferase): amt (139368725); glycine cleavage system H protein: 139372718, 139385046, 139406331, 139412181.

Ornithine-ammonia cycle (module M00978, partly present):
(1) Ammonia <=> L-Glutamine. ATP + L-Glutamate + Ammonia <=> ADP + Orthophosphate + L-Glutamine (R00253, EC 6.3.1.2). Catalysed by glutamine synthetase: 139376120, 139386487, 139406740, 139409954, 139410229.
(2) L-Glutamine <=> Carbamoyl phosphate. 2 ATP + L-Glutamine + HCO3- + H2O <=> 2 ADP + Orthophosphate + L-Glutamate + Carbamoyl phosphate (R00575, EC 6.3.5.5). Catalysed by carbamoyl-phosphate synthase / aspartate carbamoyltransferase / dihydroorotase: 139407160, 139415164.
(3) Carbamoyl phosphate <=> L-Citrulline. Carbamoyl phosphate + L-Ornithine <=> Orthophosphate + L-Citrulline (R01398, EC 2.1.3.3). Catalysed by ornithine carbamoyltransferase: otc (139404229).
(4) L-Citrulline <=> N-(L-Arginino)succinate. ATP + L-Citrulline + L-Aspartate <=> AMP + Diphosphate + N-(L-Arginino)succinate (R01954, EC 6.3.4.5). Catalysed by argininosuccinate synthase: ass1 (139388343).
(5) N-(L-Arginino)succinate <=> L-Arginine. N-(L-Arginino)succinate <=> Fumarate + L-Arginine (R01086, EC 4.3.2.1). Catalysed by argininosuccinate lyase: asl (139392619), 139400699.
(6) L-Arginine <=> CO2 + Ammonia. Reaction R13308. No gene is listed for this step.

Glyoxylate cycle (module M00012, partly present):
(1) Acetyl-CoA + Oxaloacetate <=> Citrate. Citrate + CoA <=> Acetyl-CoA + H2O + Oxaloacetate (R00351, EC 2.3.3.1). Catalysed by citrate synthase: 139368526, 139413626, 139416719.
(2) Citrate <=> cis-Aconitate. Citrate <=> cis-Aconitate + H2O (R01325, EC 4.2.1.3). Catalysed by aconitate hydratase: 139364795, 139376699, aco1 (139378997), 139381904, 139421320.
(3) cis-Aconitate <=> Isocitrate. Isocitrate <=> cis-Aconitate + H2O (R01900, EC 4.2.1.3). Catalysed by aconitate hydratase: 139364795, 139376699, aco1, 139381904, 139421320.
(4) Isocitrate <=> Glyoxylate. Reaction R00479. No gene is listed for this step.
(5) Acetyl-CoA + Glyoxylate => (S)-Malate. Reaction R00472 or R00473 then R10612. No gene is listed for this step.
(6) (S)-Malate <=> Oxaloacetate. (S)-Malate + NAD+ <=> Oxaloacetate + NADH + H+ (R00342, EC 1.1.1.37). Catalysed by malate dehydrogenase: 139370510, 139413445, 139424701; malate dehydrogenase: mdh2 (139418199), 139423162.

Further reactions:
  Obtusifoliol <=> 4alpha-Methyl-5alpha-ergosta-8,14,24(28)-trien-3beta-ol. Obtusifoliol + 3 [Reduced NADPH---hemoprotein reductase] + 3 Oxygen <=> 4alpha-Methyl-5alpha-ergosta-8,14,24(28)-trien-3beta-ol + Formate + 3 [Oxidized NADPH---hemoprotein reductase] + 4 H2O (R05731, EC 1.14.14.154). Catalysed by sterol 14alpha-demethylase: 139373536, 139392242.
  4alpha-Methyl-5alpha-ergosta-8,14,24(28)-trien-3beta-ol <=> 4alpha-Methylfecosterol. 4alpha-Methyl-5alpha-ergosta-8,14,24(28)-trien-3beta-ol + NADPH + H+ <=> 4alpha-Methylfecosterol + NADP+ (R07483, EC 1.3.1.70). Catalysed by Delta14-sterol reductase: 139388729, 139418531.
  4alpha-Methylfecosterol <=> 24-Methylenelophenol (R07484, EC 5.3.3.5). Catalysed by cholestenol Delta-isomerase: ebp (139417454).
  Delta7-Avenasterol <=> 5-Dehydroavenasterol. Delta7-Avenasterol + 2 Ferrocytochrome b5 + Oxygen + 2 H+ <=> 5-Dehydroavenasterol + 2 Ferricytochrome b5 + 2 H2O (R07486, EC 1.14.19.20). Catalysed by Delta7-sterol 5-desaturase: 139417146, sc5d.
  5-Dehydroavenasterol <=> Isofucosterol (R07487, EC 1.3.1.21). Catalysed by 7-dehydrocholesterol reductase: 139385094, 139411339.
  Isofucosterol <=> beta-Sitosterol. Isofucosterol + NADPH + H+ <=> beta-Sitosterol + NADP+ (R07488, EC 1.3.1.-). Catalysed by Delta24-sterol reductase: dhcr24 (139406676).
  5-Dehydroepisterol <=> 24-Methylenecholesterol (R07492, EC 1.3.1.21). Catalysed by 7-dehydrocholesterol reductase: 139385094, 139411339.
  24-Methylenecholesterol <=> Campesterol. 24-Methylenecholesterol + NADPH + H+ <=> Campesterol + NADP+ (R07493, EC 1.3.1.-). Catalysed by Delta24-sterol reductase: dhcr24.
  OPC8-CoA <=> trans-2-Enoyl-OPC8-CoA. OPC8-CoA + FAD <=> trans-2-Enoyl-OPC8-CoA + FADH2 (R07888, EC 1.3.3.6). Catalysed by acyl-CoA oxidase: acox1 (139370460), acox3 (139378835), 139424660.
  3-Oxo-OPC8-CoA <=> OPC6-CoA. OPC6-CoA + Acetyl-CoA <=> CoA + 3-Oxo-OPC8-CoA (R07891, EC 2.3.1.16). Catalysed by acetyl-CoA acyltransferase 1: acaa1.
  OPC6-CoA <=> trans-2-Enoyl-OPC6-CoA. OPC6-CoA + FAD <=> trans-2-Enoyl-OPC6-CoA + FADH2 (R07892, EC 1.3.3.6). Catalysed by acyl-CoA oxidase: acox1, acox3, 139424660.
  3-Oxo-OPC6-CoA <=> OPC4-CoA. OPC4-CoA + Acetyl-CoA <=> CoA + 3-Oxo-OPC6-CoA (R07895, EC 2.3.1.16). Catalysed by acetyl-CoA acyltransferase 1: acaa1.
  OPC4-CoA <=> trans-2-Enoyl-OPC4-CoA. OPC4-CoA + FAD <=> trans-2-Enoyl-OPC4-CoA + FADH2 (R07896, EC 1.3.3.6). Catalysed by acyl-CoA oxidase: acox1, acox3, 139424660.
  3-Oxo-OPC4-CoA <=> (+)-7-Isojasmonic acid CoA. (+)-7-Isojasmonic acid CoA + Acetyl-CoA <=> CoA + 3-Oxo-OPC4-CoA (R07899, EC 2.3.1.16). Catalysed by acetyl-CoA acyltransferase 1: acaa1.
  3-Methyl-2-oxobutanoic acid <=> L-Valine. L-Valine + 2-Oxoglutarate <=> 3-Methyl-2-oxobutanoic acid + L-Glutamate (R01214, EC 2.6.1.42). Catalysed by branched-chain amino acid aminotransferase: 139364984, 139393168, 139421466.
  (S)-3-Methyl-2-oxopentanoic acid <=> L-Isoleucine. L-Isoleucine + 2-Oxoglutarate <=> (S)-3-Methyl-2-oxopentanoic acid + L-Glutamate (R02199, EC 2.6.1.42). Catalysed by branched-chain amino acid aminotransferase: 139364984, 139393168, 139421466.
  L-Glutamate <=> L-Glutamyl-tRNA(Glu). tRNA(Glu) + L-Glutamate + ATP <=> L-Glutamyl-tRNA(Glu) + Diphosphate + AMP (R05578, EC 6.1.1.17). Catalysed by glutamyl-tRNA synthetase: ears2 (139370012); bifunctional glutamyl/prolyl-tRNA synthetase: 139383347, 139384451.
  alpha-D-Sedoheptulopyranose 7-phosphate <=> 2-epi-5-epi-Valiolone. alpha-D-Sedoheptulopyranose 7-phosphate <=> 2-epi-5-epi-Valiolone + Orthophosphate (R10937, EC 4.2.3.152). Catalysed by 2-epi-5-epi-valiolone synthase: 139369887.
  Riboflavin <=> FMN. ATP + Riboflavin <=> ADP + FMN (R00549, EC 2.7.1.26). Catalysed by riboflavin kinase: 139390004, rfk (139410706).
  FMN <=> FAD. ATP + FMN <=> Diphosphate + FAD (R00161, EC 2.7.7.2). Catalysed by FAD synthetase: 139388105, 139420904.
  4-Hydroxybenzoate + all-trans-Polyprenyl diphosphate <=> 4-Hydroxy-3-polyprenylbenzoate. all-trans-Polyprenyl diphosphate + 4-Hydroxybenzoate <=> 4-Hydroxy-3-polyprenylbenzoate + Diphosphate (R05000, EC 2.5.1.39). Catalysed by 4-hydroxybenzoate polyprenyltransferase: 139389284, 139412321.
  2-Methoxy-6-all-trans-polyprenyl-1,4-benzoquinol <=> 5-Methoxy-2-methyl-3-(all-trans-polyprenyl)benzene-1,4-diol. S-Adenosyl-L-methionine + 2-Methoxy-6-all-trans-polyprenyl-1,4-benzoquinol <=> S-Adenosyl-L-homocysteine + 5-Methoxy-2-methyl-3-(all-trans-polyprenyl)benzene-1,4-diol (R09737, EC 2.1.1.201). Catalysed by 2-methoxy-6-polyprenyl-1,4-benzoquinol methylase: coq5 (139411204).
  D-Fructose 6-phosphate <=> D-Mannose 6-phosphate. D-Mannose 6-phosphate <=> D-Fructose 6-phosphate (R00772, EC 5.3.1.8). Catalysed by mannose-6-phosphate isomerase: mpi (139368757).
  D-Mannose 6-phosphate <=> D-Mannose 1-phosphate (R01818, EC 5.4.2.8). Catalysed by phosphomannomutase: 139364796, 139374566, 139419160, 139421321.
  D-Mannose 1-phosphate <=> GDP-mannose. GTP + D-Mannose 1-phosphate <=> Diphosphate + GDP-mannose (R00885, EC 2.7.7.13). Catalysed by mannose-1-phosphate guanylyltransferase: 139380442, 139396888, gmppb (139413909).
  L-Galactose <=> L-Galactono-1,4-lactone. L-Galactose + NAD+ <=> L-Galactono-1,4-lactone + NADH + H+ (R07675, EC 1.1.1.122). Catalysed by D-threo-aldose 1-dehydrogenase: 139364986, 139421467.
  L-Methionine <=> S-Adenosyl-L-methionine. Orthophosphate + Diphosphate + S-Adenosyl-L-methionine <=> ATP + L-Methionine + H2O (R00177, EC 2.5.1.6). Catalysed by S-adenosylmethionine synthetase: 139368095, 139381977, 139388748, 139390255, 139408717, 139410940, 139413331, mat2b (139417977), mat2al (139422803).
  L-Tryptophan <=> Tryptamine. L-Tryptophan <=> Tryptamine + CO2 (R00685, EC 4.1.1.105, 4.1.1.28). Catalysed by aromatic-L-amino-acid/L-tryptophan decarboxylase: 139405835, 139424451.
  Amylose <=> Starch (R02110, EC 2.4.1.18). Catalysed by 1,4-alpha-glucan branching enzyme: 139385592, gbe1a (139388709).
  L-Aspartate <=> beta-Alanine. L-Aspartate <=> beta-Alanine + CO2 (R00489, EC 4.1.1.11, 4.1.1.15). Catalysed by glutamate decarboxylase: gad2 (139367107), 139376287, 139380066, gad3 (139386650), 139386831, 139387532, 139406024; sulfinoalanine decarboxylase / aspartate 1-decarboxylase: 139381207, 139393731, 139395780, 139416805, 139419448.
  dTDP-glucose <=> dTDP-4-oxo-6-deoxy-D-glucose. dTDP-glucose <=> dTDP-4-oxo-6-deoxy-D-glucose + H2O (R06513, EC 4.2.1.46). Catalysed by dTDP-glucose 4,6-dehydratase: 139373059, 139412909.
  Phenylpyruvate <=> L-Phenylalanine. L-Phenylalanine + 2-Oxoglutarate <=> Phenylpyruvate + L-Glutamate (R00694, EC 2.6.1.1, 2.6.1.5). Catalysed by tyrosine aminotransferase: 139370977, 139390761; aspartate aminotransferase, cytoplasmic: 139376905, 139381065, 139383876, got1l1 (139389963), 139424365; aspartate aminotransferase, mitochondrial: 139371612, 139384415, 139400381, 139411505.
  24-Methylenecholesterol <=> 24-epi-Campesterol. 24-Methylenecholesterol + NADPH + H+ <=> 24-epi-Campesterol + NADP+ (R11096, EC 1.3.1.-). Catalysed by Delta24-sterol reductase: dhcr24.
  trans,trans-Farnesyl diphosphate <=> ditrans,polycis-Polyprenyl diphosphate. trans,trans-Farnesyl diphosphate + n Isopentenyl diphosphate <=> ditrans,polycis-Polyprenyl diphosphate + n Diphosphate (R05556, EC 2.5.1.87). Catalysed by ditrans,polycis-polyprenyl diphosphate synthase: 139366306, 139405920; dehydrodolichyl diphosphate syntase complex subunit NUS1: 139407100, 139415107.
  trans,trans-Farnesyl diphosphate <=> all-trans-Decaprenyl diphosphate. trans,trans-Farnesyl diphosphate + 7 Isopentenyl diphosphate <=> all-trans-Decaprenyl diphosphate + 7 Diphosphate (R09249, EC 2.5.1.91). Catalysed by decaprenyl-diphosphate synthase subunit 1: 139367091, 139399186, 139420138; decaprenyl-diphosphate synthase subunit 2: 139375119, 139383411.
  trans,trans-Farnesyl diphosphate <=> S-Farnesyl protein. trans,trans-Farnesyl diphosphate + Protein-cysteine <=> S-Farnesyl protein + Diphosphate (R09844, EC 2.5.1.58). Catalysed by protein farnesyltransferase subunit beta: fntb (139414903); protein farnesyltransferase/geranylgeranyltransferase type-1 subunit alpha: 139366378, 139390567.
  S-Farnesyl protein <=> Protein C-terminal S-farnesyl-L-cysteine. S-Farnesyl protein + H2O <=> Protein C-terminal S-farnesyl-L-cysteine + Peptide (R09845, EC 3.4.24.84). Catalysed by STE24 endopeptidase: zmpste24 (139375381), 139384181; intramembrane prenyl-peptidase: 139379078, 139416187.
  Protein C-terminal S-farnesyl-L-cysteine <=> Protein C-terminal S-farnesyl-L-cysteine methyl ester. S-Adenosyl-L-methionine + Protein C-terminal S-farnesyl-L-cysteine <=> S-Adenosyl-L-homocysteine + Protein C-terminal S-farnesyl-L-cysteine methyl ester (R04496, EC 2.1.1.100). Catalysed by protein-S-isoprenylcysteine O-methyltransferase: 139368695, 139416369.
  Farnesylcysteine <=> 2-trans,6-trans-Farnesal. Farnesylcysteine + Oxygen + H2O <=> 2-trans,6-trans-Farnesal + L-Cysteine + Hydrogen peroxide (R09562, EC 1.8.3.5, 1.8.3.6). Catalysed by prenylcysteine oxidase / farnesylcysteine lyase: pcyox1 (139408710).
  Lanosterol <=> 4,4-Dimethyl-5alpha-cholesta-8,14,24-trien-3beta-ol. Lanosterol + 6 Reduced ferredoxin + 6 H+ + 3 Oxygen <=> 4,4-Dimethyl-5alpha-cholesta-8,14,24-trien-3beta-ol + Formate + 6 Oxidized ferredoxin + 4 H2O (R12323, EC 1.14.15.36). Catalysed by sterol 14alpha-demethylase: 139373536, 139392242.
  Zymosterol <=> 5alpha-Cholest-8-en-3beta-ol. Zymosterol + NADPH + H+ <=> 5alpha-Cholest-8-en-3beta-ol + NADP+ (R07498, EC 1.3.1.72). Catalysed by Delta24-sterol reductase: dhcr24.
  Acyl-carrier protein + Malonyl-CoA <=> Malonyl-[acyl-carrier protein]. Malonyl-CoA + Acyl-carrier protein <=> CoA + Malonyl-[acyl-carrier protein] (R01626, EC 2.3.1.39). Catalysed by [acyl-carrier-protein] S-malonyltransferase: 139378454.
  Acetyl-CoA + Oxaloacetate <=> Citrate. ATP + Citrate + CoA <=> ADP + Orthophosphate + Acetyl-CoA + Oxaloacetate (R00352, EC 2.3.3.8). Catalysed by ATP citrate (pro-S)-lyase: 139364665, 139377096, 139421161.
  Acetyl-CoA <=> Malonyl-CoA. ATP + Acetyl-CoA + HCO3- <=> ADP + Orthophosphate + Malonyl-CoA (R00742, EC 6.4.1.2). Catalysed by acetyl-CoA carboxylase / biotin carboxylase 2: 139389766, acacb (139410680); acetyl-CoA carboxylase / biotin carboxylase 1: 139418458, acaca (139422947).
  Acetaldehyde <=> Acetate. Acetaldehyde + NAD+ + H2O <=> Acetate + NADH + H+ (R00710, EC 1.2.1.3). Catalysed by aldehyde dehydrogenase (NAD+): 139383001, 139385591, 139385714, 139390611, 139390697, aldh3a2b (139393299), aldh16a1 (139420928), 139423568; aldehyde dehydrogenase family 9 member A1: aldh9a1b (139387332), aldh9a1a.1 (139409447); aldehyde dehydrogenase family 7 member A1: aldh7a1 (139408343).
  Acetate <=> Acetyl-CoA. ATP + Acetate + CoA <=> AMP + Diphosphate + Acetyl-CoA (R00235, EC 6.2.1.1). Catalysed by acetyl-CoA synthetase: 139368709, 139375783, 139387267, 139396597, acss1 (139410586), 139416362.
  Propanoyl-CoA + Acetyl-CoA <=> 2-Methylacetoacetyl-CoA. Propanoyl-CoA + Acetyl-CoA <=> CoA + 2-Methylacetoacetyl-CoA (R00927, EC 2.3.1.16). Catalysed by acetyl-CoA acyltransferase 2: 139389249, 139411036; acetyl-CoA acyltransferase: hadhb; acetyl-CoA acyltransferase 1: acaa1.
  cis-beta-D-Glucosyl-2-hydroxycinnamate <=> cis-2-Hydroxycinnamate. cis-beta-D-Glucosyl-2-hydroxycinnamate + H2O <=> cis-2-Hydroxycinnamate + D-Glucose (R04998, EC 3.2.1.21). Catalysed by beta-glucosidase: gba3 (139417171).
  Acetaldehyde <=> Acetate. Acetaldehyde + NADP+ + H2O <=> Acetate + NADPH + H+ (R00711, EC 1.2.1.5). Catalysed by aldehyde dehydrogenase (NAD(P)+): 139365080, aldh3b4 (139410685), aldh3b1 (139421551).
  Very-long-chain acyl-CoA + Malonyl-CoA <=> Very-long-chain 3-oxoacyl-CoA. Very-long-chain acyl-CoA + Malonyl-CoA <=> Very-long-chain 3-oxoacyl-CoA + CO2 + CoA (R10825, EC 2.3.1.199). Catalysed by elongation of very long chain fatty acids protein 6: elovl6 (139366352), 139367489, 139377443, 139381486, 139390684; elongation of very long chain fatty acids protein 2: 139420179; elongation of very long chain fatty acids protein 5: elovl5 (139376926), 139381227; elongation of very long chain fatty acids protein 1: 139377355, 139387302, 139409008, elovl1b (139422819); elongation of very long chain fatty acids protein 4: elovl8a (139386972), 139394313, 139405616, 139405625, 139407200, 139409001, 139415215, 139421997; elongation of very long chain fatty acids protein 7: 139389978, 139408337, 139411133.
  Malonyl-CoA <=> Dodecanoyl-[acyl-carrier protein]. Malonyl-CoA + Acetyl-CoA <=> Dodecanoyl-[acyl-carrier protein] (R11671). Catalysed by [acyl-carrier-protein] S-malonyltransferase: 139378454.
  4-Hydroxybenzoate + all-trans-Nonaprenyl diphosphate <=> 3-Nonaprenyl-4-hydroxybenzoate. all-trans-Nonaprenyl diphosphate + 4-Hydroxybenzoate <=> Diphosphate + 3-Nonaprenyl-4-hydroxybenzoate (R07273, EC 2.5.1.39). Catalysed by 4-hydroxybenzoate polyprenyltransferase: 139389284, 139412321.
  (9Z,12Z,15Z)-Octadecatrienoic acid <=> Stearidonic acid. (9Z,12Z,15Z)-Octadecatrienoic acid + Reduced acceptor + Oxygen <=> Stearidonic acid + Acceptor + 2 H2O (R07861, EC 1.14.19.-). Catalysed by acyl-CoA 6-desaturase (Delta-6 desaturase): 139406304, fads2 (139406305), 139406306, 139406347.
  L-Aspartate <=> Oxaloacetate. L-Aspartate + 2-Oxoglutarate <=> Oxaloacetate + L-Glutamate (R00355, EC 2.6.1.1). Catalysed by aspartate aminotransferase, cytoplasmic: 139376905, 139381065, 139383876, got1l1, 139424365; aspartate aminotransferase, mitochondrial: 139371612, 139384415, 139400381, 139411505.
  Pyruvate <=> Phosphoenolpyruvate. ATP + Pyruvate <=> ADP + Phosphoenolpyruvate (R00200, EC 2.7.1.40). Catalysed by pyruvate kinase: 139376253, 139384302, 139388539, 139411422, 139421251.
  Pyruvate <=> Acetyl-CoA. Pyruvate + CoA + NAD+ <=> Acetyl-CoA + CO2 + NADH + H+ (R00209, EC 1.2.1.104). Catalysed by pyruvate dehydrogenase E1 component subunit alpha: 139366700, 139387847, 139418608, 139420283; pyruvate dehydrogenase E1 component subunit beta: 139369961, 139371470, pdhb (139413941); dihydrolipoyl dehydrogenase: 139369694, 139406459; pyruvate dehydrogenase E2 component (dihydrolipoyllysine-residue acetyltransferase): 139387768, 139417899.
